Propanoate metabolism - Synechococcus sp. KORDI-49
KEGG pathway synr00640
Organism: Synechococcus sp. KORDI-49 (Prokaryotes > Bacteria > Cyanobacteriota > Synechococcus)
Genes are placed on KEGG's reference pathway by orthology. The organism may not use every step.
Class: Metabolism > Carbohydrate metabolism

Reactions
Oxaloacetate + Propanoyl-CoA <=> 2-Methylcitrate. 2-Methylcitrate + CoA <=> Propanoyl-CoA + Oxaloacetate + H2O (R00931, EC 2.3.3.5). Catalysed by 2-methylcitrate synthase: KR49_07655.
(Z)-But-2-ene-1,2,3-tricarboxylate <=> (2S,3R)-3-Hydroxybutane-1,2,3-tricarboxylate. (2S,3R)-3-Hydroxybutane-1,2,3-tricarboxylate <=> (Z)-But-2-ene-1,2,3-tricarboxylate + H2O (R04425, EC 4.2.1.99). Catalysed by aconitate hydratase 2 / 2-methylisocitrate dehydratase: KR49_08775.
Propanoyl-CoA <=> Propionyladenylate. Propionyladenylate + CoA <=> AMP + Propanoyl-CoA (R00926, EC 6.2.1.1). Catalysed by acetyl-CoA synthetase: KR49_03230.
Propionyladenylate <=> Propanoate. ATP + Propanoate <=> Diphosphate + Propionyladenylate (R01354, EC 6.2.1.1). Catalysed by acetyl-CoA synthetase: KR49_03230.
Enzyme N6-(dihydrolipoyl)lysine => Enzyme N6-(lipoyl)lysine. Enzyme N6-(dihydrolipoyl)lysine + NAD+ <=> Enzyme N6-(lipoyl)lysine + NADH + H+ (R07618, EC 1.8.1.4). Catalysed by dihydrolipoyl dehydrogenase: KR49_13665.
Propanoate <=> Propanoyl phosphate. ATP + Propanoate <=> ADP + Propanoyl phosphate (R01353, EC 2.7.2.1). Catalysed by acetate kinase: KR49_09720.
Acetyl-CoA => Malonyl-CoA. ATP + Acetyl-CoA + HCO3- <=> ADP + Orthophosphate + Malonyl-CoA (R00742, EC 6.4.1.2). Catalysed by acetyl-CoA carboxylase, biotin carboxylase subunit: KR49_06785; acetyl-CoA carboxylase carboxyl transferase subunit alpha: KR49_12755; acetyl-CoA carboxylase carboxyl transferase subunit beta: KR49_04450; acetyl-CoA carboxylase biotin carboxyl carrier protein: KR49_09070.
